Terpenoid backbone biosynthesis in Bifidobacterium angulatum
Subsystem of 1683.0 (lanl/friendlyNets), a genome-scale metabolic model of Bifidobacterium angulatum. It holds 13 reactions and 7 genes.
The model file names no subsystems; reactions are grouped by the subsystem or pathway that their identifiers have in BiGG, VMH, KEGG or MetaCyc, so a group may be only a fragment of its pathway.

reaction | equation | compartment | EC | gene rule | PMID
1-Deoxy-D-xylulose-5-phosphate isomeroreductase | 2-C-methyl-D-erythritol4-phosphate + NADP <-> 1-deoxy-D-xylulose5-phosphate + NADPH + H+ | cytosol | 1.1.1.267 | AMK58517.1 | -
CTP: 2-C-Methyl-D-erythritol 4-phosphate cytidylyltransferase | CTP + 2-C-methyl-D-erythritol4-phosphate -> PPi + 4--cytidine5-diphospho-2-C-methyl-D-erythritol | cytosol | 2.7.7.60 | AMK57633.1 | -
ATP:4-(Cytidine 5'-diphospho)-2-C-methyl-D-erythritol 2-phosphotransferase | 4--cytidine5-diphospho-2-C-methyl-D-erythritol + ATP -> ADP + H+ + 2-phospho-4--cytidine5-diphospho-2-C-methyl-D-erythritol | cytosol | 2.7.1.148 | AMK57357.1 | -
2-Phospho-4-(cytidine 5'-diphospho)-2-C-methyl-D-erythritol CMP-lyase (cyclizing) | 2-phospho-4--cytidine5-diphospho-2-C-methyl-D-erythritol <-> 2-C-methyl-D-erythritol2-4-cyclodiphosphate + CMP | cytosol | 4.6.1.12 | AMK58293.1 | -
(E)-4-hydroxy-3-methylbut-2-en-1-yl-diphosphate:oxidized ferredoxinoxidoreductase (hydrating) | 2 H+ + 2-C-methyl-D-erythritol2-4-cyclodiphosphate + 2 Reducedferredoxin -> H2O + 1-Hydroxy-2-methyl-2-butenyl 4-diphosphate + 2 Oxidizedferredoxin | cytosol | 1.17.7.1 | - | -
1-hydroxy-2-methyl-2-(E)-butenyl 4-diphosphate reductase (dmpp) | 1-Hydroxy-2-methyl-2-butenyl 4-diphosphate + NADH + H+ -> DMAPP + H2O + NAD | cytosol | 1.17.1.2 | AMK57890.1 | -
Dimethylallyl-diphosphate:isopentenyl-diphosphate | Isopentenyldiphosphate + DMAPP -> Geranyldiphosphate + PPi + H+ | cytosol | 2.5.1.1 | - | -
Geranyl-diphosphate:isopentenyl-diphosphate geranyltrans-transferase | Isopentenyldiphosphate + Geranyldiphosphate -> PPi + H+ + Farnesyldiphosphate | cytosol | 2.5.1.10 | - | -
trans,trans-Farnesyl-diphosphate:isopentenyl-diphosphate farnesyltranstransferase | Isopentenyldiphosphate + Farnesyldiphosphate -> Geranylgeranyl diphosphate + PPi + H+ | cytosol | 2.5.1.29 | AMK57948.1 | -
(2E,6E)-farnesyl-diphosphate:isopentenyl-diphosphate farnesyltranstransferase (adding 4 isopentenyl units) | 4 Isopentenyldiphosphate + Farnesyldiphosphate -> 4 PPi + 4 H+ + all-trans-Heptaprenyl diphosphate | cytosol | 2.5.1.30 | - | -
isopentenyl-diphosphate:NAD(P)+ oxidoreductase | NADPH + H+ + 1-Hydroxy-2-methyl-2-butenyl 4-diphosphate -> H2O + NADP + Isopentenyldiphosphate | cytosol | 1.17.1.2 | AMK57890.1 | -
(2Z,6E)-farnesyl-diphosphate:isopentenyl-diphosphate farnesylcistransferase (adding 7 isopentenyl units) | (2Z,6E)-Farnesyl diphosphate + 7 Isopentenyldiphosphate -> (2Z,6Z,10Z,14Z,18Z,22Z,26Z,30Z,34E)-Decaprenyl diphosphate + 7 PPi + 7 H+ | cytosol | 2.5.1.86 | AMK57728.1 | -
(2E,6E)-farnesyl-diphosphate:isopentenyl-diphosphate cistransferase (adding 8 isopentenyl units) | 7 Isopentenyldiphosphate + trans,trans,cis-Geranylgeranyl diphosphate -> 7 PPi + 7 H+ + Bactoprenyl diphosphate | cytosol | 2.5.1.31 | - | -

Genes: AMK57948.1, AMK58517.1, AMK58293.1, AMK57357.1, AMK57890.1, AMK57633.1, AMK57728.1